# Microbial metabolism in diverse environments - Xanthomonas sp. CPBF 426
KEGG pathway xaz01120
Organism: Xanthomonas sp. CPBF 426 (Prokaryotes > Bacteria > other Gammaproteobacteria > Xanthomonas)
Genes are placed on KEGG's reference pathway by orthology. The organism may not use every step.
Only part of this genome's gene assignments is listed here.
Class: Pathway map

Pentose phosphate pathway, non-oxidative phase, fructose-6P => ribose-5P (module M00007, complete in this genome):
1. D-Fructose 6-phosphate + D-Glyceraldehyde 3-phosphate <=> D-Erythrose 4-phosphate + D-Xylulose 5-phosphate (R01067, EC 2.2.1.1). Catalysed by transketolase: tkt (XSP_003097).
2. D-Erythrose 4-phosphate + D-Fructose 6-phosphate <=> Sedoheptulose 7-phosphate + D-Glyceraldehyde 3-phosphate. Sedoheptulose 7-phosphate + D-Glyceraldehyde 3-phosphate <=> D-Erythrose 4-phosphate + D-Fructose 6-phosphate (R08575, EC 2.2.1.2). Catalysed by transaldolase: tal (XSP_000889).
3. Sedoheptulose 7-phosphate + D-Glyceraldehyde 3-phosphate <=> D-Ribose 5-phosphate + D-Xylulose 5-phosphate (R01641, EC 2.2.1.1). Catalysed by transketolase: tkt.
4. D-Xylulose 5-phosphate <=> D-Ribulose 5-phosphate. D-Ribulose 5-phosphate <=> D-Xylulose 5-phosphate (R01529, EC 5.1.3.1). Catalysed by ribulose-phosphate 3-epimerase: XSP_000470.
5. D-Ribulose 5-phosphate <=> D-Ribose 5-phosphate. D-Ribose 5-phosphate <=> D-Ribulose 5-phosphate (R01056, EC 5.3.1.6). Catalysed by ribose 5-phosphate isomerase A: rpiA (XSP_003138).

Assimilatory sulfate reduction, sulfate => H2S (module M00176, complete in this genome):
1. Sulfate <=> Adenylyl sulfate. ATP + Sulfate <=> Diphosphate + Adenylyl sulfate (R00529, EC 2.7.7.4). Catalysed by bifunctional enzyme CysN/CysC: cysN (XSP_003055); sulfate adenylyltransferase subunit 2: cysD (XSP_003056).
2. Adenylyl sulfate <=> 3'-Phosphoadenylyl sulfate. ATP + Adenylyl sulfate <=> ADP + 3'-Phosphoadenylyl sulfate (R00509, EC 2.7.1.25). Catalysed by bifunctional enzyme CysN/CysC: cysN.
3. 3'-Phosphoadenylyl sulfate <=> Sulfite. Reaction R02021.
4. Sulfite <=> Hydrogen sulfide. Hydrogen sulfide + 3 NADP+ + 3 H2O <=> Sulfite + 3 NADPH + 3 H+ (R00858, EC 1.8.1.2). Catalysed by sulfite reductase (NADPH) hemoprotein beta-component: cysI (XSP_003058).

Catechol ortho-cleavage, catechol => 3-oxoadipate (module M00568, complete in this genome):
1. Catechol <=> cis,cis-Muconate. Catechol + Oxygen <=> cis,cis-Muconate (R00817, EC 1.13.11.1). Catalysed by catechol 1,2-dioxygenase: catA (XSP_003574).
2. cis,cis-Muconate <=> (S)-5-Oxo-2,5-dihydrofuran-2-acetate. Reaction R06989.
3. (S)-5-Oxo-2,5-dihydrofuran-2-acetate <=> 2-Oxo-2,3-dihydrofuran-5-acetate (R06990, EC 5.3.3.4). Catalysed by muconolactone D-isomerase: catC (XSP_003575).
4. 2-Oxo-2,3-dihydrofuran-5-acetate <=> 3-Oxoadipate. 2-Oxo-2,3-dihydrofuran-5-acetate + H2O <=> 3-Oxoadipate (R02991, EC 3.1.1.24). Catalysed by 3-oxoadipate enol-lactonase: pcaD (XSP_000388), pcaD (XSP_003569).

Assimilatory nitrate reduction, nitrate => ammonia (module M00531, complete in this genome):
1. Nitrate <=> Nitrite. Reaction R00791 or R00794 or R00796 or R00798.
2. Nitrite <=> Ammonia. Ammonia + 3 NAD+ + 2 H2O <=> Nitrite + 3 NADH + 3 H+ (R00787, EC 1.7.1.4). Catalysed by nitrite reductase [NAD(P)H] small subunit: nirD (XSP_002081); nitrite reductase [NAD(P)H] large subunit: XSP_002080. Alternatively: Ammonia + 3 NADP+ + 2 H2O <=> Nitrite + 3 NADPH + 3 H+ (R00789, EC 1.7.1.4). Catalysed by nitrite reductase [NAD(P)H] small subunit: nirD; nitrite reductase [NAD(P)H] large subunit: XSP_002080.

Pentose phosphate pathway (Pentose phosphate cycle) (module M00004, partly present):
1. beta-D-Glucose 6-phosphate <=> D-Glucono-1,5-lactone 6-phosphate. Reaction R02736 or R10907.
2. D-Glucono-1,5-lactone 6-phosphate <=> 6-Phospho-D-gluconate. D-Glucono-1,5-lactone 6-phosphate + H2O <=> 6-Phospho-D-gluconate (R02035, EC 3.1.1.31). Catalysed by 6-phosphogluconolactonase: pgl (XSP_002171).
3. 6-Phospho-D-gluconate <=> D-Ribulose 5-phosphate. 6-Phospho-D-gluconate + NADP+ <=> D-Ribulose 5-phosphate + CO2 + NADPH + H+ (R01528, EC 1.1.1.44). Catalysed by 6-phosphogluconate dehydrogenase: gnd (XSP_000704). Alternatively: 6-Phospho-D-gluconate + NAD+ <=> D-Ribulose 5-phosphate + CO2 + NADH + H+ (R10221, EC 1.1.1.343). Catalysed by 6-phosphogluconate dehydrogenase: gnd.
4. D-Ribulose 5-phosphate <=> D-Xylulose 5-phosphate. Reaction R01529 (XSP_000470), as in step 4 of module M00007.
5. From the product of step 3: D-Ribulose 5-phosphate <=> D-Ribose 5-phosphate. Reaction R01056 (rpiA), as in step 5 of module M00007.
6. D-Ribose 5-phosphate + D-Xylulose 5-phosphate <=> Sedoheptulose 7-phosphate + D-Glyceraldehyde 3-phosphate. Reaction R01641 (tkt), as in step 3 of module M00007.
7. Sedoheptulose 7-phosphate + D-Glyceraldehyde 3-phosphate <=> D-Erythrose 4-phosphate + D-Fructose 6-phosphate. Reaction R08575 (tal), as in step 2 of module M00007.
8. D-Erythrose 4-phosphate + D-Xylulose 5-phosphate <=> D-Fructose 6-phosphate + D-Glyceraldehyde 3-phosphate. Reaction R01067 (tkt), as in step 1 of module M00007.
9. D-Fructose 6-phosphate <=> alpha-D-Glucose 6-phosphate. alpha-D-Glucose 6-phosphate <=> D-Fructose 6-phosphate (R13199, EC 5.3.1.9). Catalysed by glucose-6-phosphate isomerase: pgi (XSP_001847).
10. alpha-D-Glucose 6-phosphate <=> beta-D-Glucose 6-phosphate (R02739, EC 5.1.3.15, 5.3.1.9). Catalysed by glucose-6-phosphate 1-epimerase: XSP_004052; glucose-6-phosphate isomerase: pgi.

Reductive pentose phosphate cycle (Calvin cycle) (module M00165, partly present):
1. CO2 + D-Ribulose 1,5-bisphosphate <=> 3-Phospho-D-glycerate. Reaction R00024.
2. 3-Phospho-D-glycerate <=> 3-Phospho-D-glyceroyl phosphate. ATP + 3-Phospho-D-glycerate <=> ADP + 3-Phospho-D-glyceroyl phosphate (R01512, EC 2.7.2.3). Catalysed by phosphoglycerate kinase: XSP_003072.
3. 3-Phospho-D-glyceroyl phosphate <=> D-Glyceraldehyde 3-phosphate. D-Glyceraldehyde 3-phosphate + Orthophosphate + NAD+ <=> 3-Phospho-D-glyceroyl phosphate + NADH + H+ (R01061, EC 1.2.1.12). Catalysed by glyceraldehyde 3-phosphate dehydrogenase (phosphorylating): gap (XSP_003076).
4. D-Glyceraldehyde 3-phosphate <=> Glycerone phosphate (R01015, EC 5.3.1.1). Catalysed by triosephosphate isomerase (TIM): XSP_002544.
5. D-Glyceraldehyde 3-phosphate + Glycerone phosphate <=> D-Fructose 1,6-bisphosphate. Reaction R01068.
6. D-Fructose 1,6-bisphosphate <=> D-Fructose 6-phosphate. Reaction R00762.
7. D-Fructose 6-phosphate + D-Glyceraldehyde 3-phosphate <=> D-Erythrose 4-phosphate + D-Xylulose 5-phosphate. Reaction R01067 (tkt), as in step 1 of module M00007.
8. D-Erythrose 4-phosphate + Glycerone phosphate <=> Sedoheptulose 1,7-bisphosphate. Reaction R01829.
9. From the product of step 7: D-Erythrose 4-phosphate + D-Fructose 6-phosphate <=> Sedoheptulose 7-phosphate + D-Glyceraldehyde 3-phosphate. Reaction R08575 (tal), as in step 2 of module M00007.
10. From the product of step 8: Sedoheptulose 1,7-bisphosphate <=> Sedoheptulose 7-phosphate. Reaction R01845.
11. Sedoheptulose 7-phosphate + D-Glyceraldehyde 3-phosphate <=> D-Ribose 5-phosphate + D-Xylulose 5-phosphate. Reaction R01641 (tkt), as in step 3 of module M00007.
12. D-Ribose 5-phosphate <=> D-Ribulose 5-phosphate. Reaction R01056 (rpiA), as in step 5 of module M00007.
13. From the product of step 11: D-Xylulose 5-phosphate <=> D-Ribulose 5-phosphate. Reaction R01529 (XSP_000470), as in step 4 of module M00007.
14. D-Ribulose 5-phosphate <=> D-Ribulose 1,5-bisphosphate. Reaction R01523.

Further reactions:
- Acetyl-CoA <=> Malonyl-CoA. ATP + Acetyl-CoA + HCO3- <=> ADP + Orthophosphate + Malonyl-CoA (R00742, EC 6.4.1.2). Catalysed by acetyl-CoA carboxylase, biotin carboxylase subunit: accC (XSP_000534); acetyl-CoA carboxylase carboxyl transferase subunit alpha: XSP_001441.
- 3-Hydroxypropionyl-CoA <=> Propenoyl-CoA. 3-Hydroxypropionyl-CoA <=> Propenoyl-CoA + H2O (R03045, EC 4.2.1.17). Catalysed by 3-hydroxyacyl-CoA dehydrogenase / enoyl-CoA hydratase / 3-hydroxybutyryl-CoA epimerase: XSP_001352.
- Succinate <=> Fumarate. Quinone + Succinate <=> Hydroquinone + Fumarate (R02164, EC 1.3.5.1). Catalysed by succinate dehydrogenase flavoprotein subunit: XSP_002163; succinate dehydrogenase cytochrome b subunit: sdhC (XSP_002165); succinate dehydrogenase membrane anchor subunit: sdhD (XSP_002164).
- Crotonoyl-CoA <=> (S)-3-Hydroxybutanoyl-CoA. (S)-3-Hydroxybutanoyl-CoA <=> Crotonoyl-CoA + H2O (R03026, EC 4.2.1.17). Catalysed by 3-hydroxyacyl-CoA dehydrogenase / enoyl-CoA hydratase / 3-hydroxybutyryl-CoA epimerase: XSP_001352.
- (S)-3-Hydroxybutanoyl-CoA <=> Acetoacetyl-CoA. (S)-3-Hydroxybutanoyl-CoA + NAD+ <=> Acetoacetyl-CoA + NADH + H+ (R01975, EC 1.1.1.35). Catalysed by 3-hydroxyacyl-CoA dehydrogenase / enoyl-CoA hydratase / 3-hydroxybutyryl-CoA epimerase: XSP_001352.
- Acetoacetyl-CoA <=> Acetyl-CoA. 2 Acetyl-CoA <=> CoA + Acetoacetyl-CoA (R00238, EC 2.3.1.9). Catalysed by acetyl-CoA C-acetyltransferase: XSP_000220.
- 2-Hydroxy-2,4-pentadienoate <=> 4-Hydroxy-2-oxopentanoate. 2-Hydroxy-2,4-pentadienoate + H2O <=> 4-Hydroxy-2-oxopentanoate (R02601, EC 4.2.1.80). Catalysed by 2-keto-4-pentenoate hydratase: XSP_000170.
- Phosphoenolpyruvate <=> Oxaloacetate. Orthophosphate + Oxaloacetate <=> H2O + Phosphoenolpyruvate + CO2 (R00345, EC 4.1.1.31). Catalysed by phosphoenolpyruvate carboxylase: ppc (XSP_000814).
- Succinate <=> Succinyl-CoA. ATP + Succinate + CoA <=> ADP + Orthophosphate + Succinyl-CoA (R00405, EC 6.2.1.5). Catalysed by succinyl-CoA synthetase alpha subunit: sucD (XSP_003005); succinyl-CoA synthetase beta subunit: sucC (XSP_003006).
- Isocitrate <=> cis-Aconitate. Isocitrate <=> cis-Aconitate + H2O (R01900, EC 4.2.1.3). Catalysed by aconitate hydratase 2 / 2-methylisocitrate dehydratase: acnB (XSP_001937); aconitate hydratase A / 2-methylisocitrate dehydratase: acnA (XSP_001934).
- cis-Aconitate <=> Citrate. Citrate <=> cis-Aconitate + H2O (R01325, EC 4.2.1.3). Catalysed by aconitate hydratase 2 / 2-methylisocitrate dehydratase: acnB; aconitate hydratase A / 2-methylisocitrate dehydratase: acnA.
- Oxaloacetate + Acetyl-CoA <=> Citrate. Citrate + CoA <=> Acetyl-CoA + H2O + Oxaloacetate (R00351, EC 2.3.3.1, 2.3.3.5). Catalysed by citrate synthase: XSP_003114; 2-methylcitrate synthase: prpC (XSP_001119).
- 2-Oxoglutarate <=> L-Glutamate. L-Glutamate + NADP+ + H2O <=> 2-Oxoglutarate + Ammonia + NADPH + H+ (R00248, EC 1.4.1.13). Catalysed by glutamate synthase (NADPH) large chain: gltB (XSP_000033).
- 2-Oxoadipate <=> (R)-2-Hydroxyglutarate. 2-Oxoadipate + Oxygen <=> (R)-2-Hydroxyglutarate + CO2 (R13011, EC 1.13.11.93). Catalysed by 2-oxoadipate dioxygenase/decarboxylase: XSP_003692.
- D-Glycerate <=> 2-Phospho-D-glycerate. D-Glycerate + ATP <=> 2-Phospho-D-glycerate + ADP (R08572, EC 2.7.1.165). Catalysed by glycerate 2-kinase: XSP_004116.
- 2-Phospho-D-glycerate <=> Phosphoenolpyruvate. 2-Phospho-D-glycerate <=> Phosphoenolpyruvate + H2O (R00658, EC 4.2.1.11). Catalysed by enolase 1/2/3: eno (XSP_001778).
- 4-Methylbenzyl alcohol <=> p-Tolualdehyde. 4-Methylbenzyl alcohol + NAD+ <=> p-Tolualdehyde + NADH + H+ (R05282, EC 1.1.1.90). Catalysed by aryl-alcohol dehydrogenase: XSP_003579.
- 2-Methylbenzyl alcohol <=> 2-Methylbenzaldehyde. 2-Methylbenzyl alcohol + NAD+ <=> 2-Methylbenzaldehyde + NADH + H+ (R05348, EC 1.1.1.90). Catalysed by aryl-alcohol dehydrogenase: XSP_003579.
- 3-Methylbenzyl alcohol <=> 3-Methylbenzaldehyde. 3-Methylbenzyl alcohol + NAD+ <=> 3-Methylbenzaldehyde + NADH + H+ (R05347, EC 1.1.1.90). Catalysed by aryl-alcohol dehydrogenase: XSP_003579.
- 5-Carboxy-2-pentenoyl-CoA <=> (3S)-3-Hydroxyadipyl-CoA. 5-Carboxy-2-pentenoyl-CoA + H2O <=> (3S)-3-Hydroxyadipyl-CoA (R06942, EC 4.2.1.17). Catalysed by 3-hydroxyacyl-CoA dehydrogenase / enoyl-CoA hydratase / 3-hydroxybutyryl-CoA epimerase: XSP_001352.
- (3S)-3-Hydroxyadipyl-CoA <=> 3-Oxoadipyl-CoA. (3S)-3-Hydroxyadipyl-CoA + NAD+ <=> 3-Oxoadipyl-CoA + NADH + H+ (R06941, EC 1.1.1.35). Catalysed by 3-hydroxyacyl-CoA dehydrogenase / enoyl-CoA hydratase / 3-hydroxybutyryl-CoA epimerase: XSP_001352.
- 3-Oxoadipyl-CoA <=> Succinyl-CoA. Succinyl-CoA + Acetyl-CoA <=> CoA + 3-Oxoadipyl-CoA (R00829, EC 2.3.1.174). Catalysed by 3-oxoadipyl-CoA thiolase: pcaF (XSP_000384), pcaF (XSP_003570).
- Acetate <=> Acetyl-CoA. ATP + Acetate + CoA <=> AMP + Diphosphate + Acetyl-CoA (R00235, EC 6.2.1.1). Catalysed by acetyl-CoA synthetase: acs (XSP_003951).
- 10-Formyltetrahydrofolate <=> 5,10-Methenyltetrahydrofolate. 5,10-Methenyltetrahydrofolate + H2O <=> 10-Formyltetrahydrofolate + H+ (R01655, EC 3.5.4.9). Catalysed by methylenetetrahydrofolate dehydrogenase (NADP+) / methenyltetrahydrofolate cyclohydrolase: folD (XSP_002211).
- 5,10-Methenyltetrahydrofolate <=> 5,10-Methylenetetrahydrofolate. 5,10-Methylenetetrahydrofolate + NADP+ <=> 5,10-Methenyltetrahydrofolate + NADPH (R01220, EC 1.5.1.5). Catalysed by methylenetetrahydrofolate dehydrogenase (NADP+) / methenyltetrahydrofolate cyclohydrolase: folD.
- D-Galactonate <=> 2-Dehydro-3-deoxy-D-galactonate. D-Galactonate <=> 2-Dehydro-3-deoxy-D-galactonate + H2O (R03033, EC 4.2.1.6). Catalysed by galactonate dehydratase: dgoD (XSP_001823).
- L-Aspartate <=> 4-Phospho-L-aspartate. ATP + L-Aspartate <=> ADP + 4-Phospho-L-aspartate (R00480, EC 2.7.2.4). Catalysed by bifunctional aspartokinase / homoserine dehydrogenase 1: thrA (XSP_001877).
- 4-Phospho-L-aspartate <=> L-Aspartate 4-semialdehyde. L-Aspartate 4-semialdehyde + Orthophosphate + NADP+ <=> 4-Phospho-L-aspartate + NADPH + H+ (R02291, EC 1.2.1.11). Catalysed by aspartate-semialdehyde dehydrogenase: XSP_002561.
- D-Galacturonate <=> D-Tagaturonate (R01983, EC 5.3.1.12). Catalysed by glucuronate isomerase: uxaC (XSP_004014).
- Benzyl alcohol <=> Benzaldehyde. Benzyl alcohol + NAD+ <=> Benzaldehyde + NADH + H+ (R01763, EC 1.1.1.90). Catalysed by aryl-alcohol dehydrogenase: XSP_003579.
- 2-Methylcitrate <=> 2-Methyl-trans-aconitate. 2-Methylcitrate <=> 2-Methyl-trans-aconitate + H2O (R11263, EC 4.2.1.117). Catalysed by 2-methylcitrate dehydratase (2-methyl-trans-aconitate forming): acnD (XSP_001121).
- 2-Methyl-trans-aconitate <=> (Z)-But-2-ene-1,2,3-tricarboxylate (R11264, EC 5.3.3.-). Catalysed by 2-methylaconitate isomerase: prpF (XSP_001124).
- (Z)-But-2-ene-1,2,3-tricarboxylate <=> (2S,3R)-3-Hydroxybutane-1,2,3-tricarboxylate. (2S,3R)-3-Hydroxybutane-1,2,3-tricarboxylate <=> (Z)-But-2-ene-1,2,3-tricarboxylate + H2O (R04425, EC 4.2.1.99). Catalysed by aconitate hydratase 2 / 2-methylisocitrate dehydratase: acnB; aconitate hydratase A / 2-methylisocitrate dehydratase: acnA.
- (S)-Malate <=> Glyoxylate. (S)-Malate + CoA <=> Acetyl-CoA + H2O + Glyoxylate (R00472, EC 2.3.3.9). Catalysed by malate synthase: XSP_000264.
- Pyruvate <=> Phosphoenolpyruvate. ATP + Pyruvate <=> ADP + Phosphoenolpyruvate (R00200, EC 2.7.1.40). Catalysed by pyruvate kinase: pyk (XSP_003070).
- Pyruvate <=> Acetyl-CoA. Pyruvate + CoA + NAD+ <=> Acetyl-CoA + CO2 + NADH + H+ (R00209, EC 1.2.1.104). Catalysed by pyruvate dehydrogenase E1 component: aceE (XSP_000579); dihydrolipoyl dehydrogenase: lpdA (XSP_001573), lpdA (XSP_003395).
- 4-Methylcatechol <=> 3-Methyl-cis,cis-hexadienedioate. 4-Methylcatechol + Oxygen <=> 3-Methyl-cis,cis-hexadienedioate (R05299, EC 1.13.11.1). Catalysed by catechol 1,2-dioxygenase: catA.
- L-Glutamate <=> L-Glutamine. 2 L-Glutamate + NADP+ <=> L-Glutamine + 2-Oxoglutarate + NADPH + H+ (R00114, EC 1.4.1.13). Catalysed by glutamate synthase (NADPH) large chain: gltB.
- 2-Oxoglutarate <=> Succinyl-CoA. 2-Oxoglutarate + CoA + NAD+ <=> Succinyl-CoA + CO2 + NADH + H+ (R08549, EC 1.2.1.105). Catalysed by 2-oxoglutarate dehydrogenase E1 component: XSP_001575; dihydrolipoyl dehydrogenase: lpdA; 2-oxoglutarate dehydrogenase E2 component (dihydrolipoamide succinyltransferase): sucB (XSP_001574).
- L-Glutamate <=> L-Glutamyl-tRNA(Glu). tRNA(Glu) + L-Glutamate + ATP <=> L-Glutamyl-tRNA(Glu) + Diphosphate + AMP (R05578, EC 6.1.1.17). Catalysed by glutamyl-tRNA synthetase: gltX (XSP_002673).
- (S)-4-Amino-5-oxopentanoate <=> 5-Aminolevulinate. 5-Aminolevulinate <=> (S)-4-Amino-5-oxopentanoate (R02272, EC 5.4.3.8). Catalysed by glutamate-1-semialdehyde 2,1-aminomutase: hemL (XSP_003144).
- 5-Aminolevulinate <=> Porphobilinogen. 2 5-Aminolevulinate <=> Porphobilinogen + 2 H2O (R00036, EC 4.2.1.24). Catalysed by porphobilinogen synthase: hemB (XSP_003851).
- Porphobilinogen <=> Hydroxymethylbilane. 4 Porphobilinogen + H2O <=> Hydroxymethylbilane + 4 Ammonia (R00084, EC 2.5.1.61). Catalysed by hydroxymethylbilane synthase: hemC (XSP_000646).
- Uroporphyrinogen III <=> Precorrin 2. 2 S-Adenosyl-L-methionine + Uroporphyrinogen III <=> 2 S-Adenosyl-L-homocysteine + Precorrin 2 (R03194, EC 2.1.1.107). Catalysed by uroporphyrin-III C-methyltransferase / precorrin-2 dehydrogenase / sirohydrochlorin ferrochelatase: cobA (XSP_003066); uroporphyrin-III C-methyltransferase: cobA (XSP_002083).
- Precorrin 2 <=> Sirohydrochlorin. Precorrin 2 + NAD+ <=> Sirohydrochlorin + NADH + H+ (R03947, EC 1.3.1.76). Catalysed by uroporphyrin-III C-methyltransferase / precorrin-2 dehydrogenase / sirohydrochlorin ferrochelatase: cobA.
- Isocitrate <=> Glyoxylate. Isocitrate <=> Succinate + Glyoxylate (R00479, EC 4.1.3.1). Catalysed by isocitrate/methylisocitrate lyase: aceA (XSP_000265).
- 3-Phospho-D-glycerate <=> 3-Phosphonooxypyruvate. 3-Phospho-D-glycerate + NAD+ <=> 3-Phosphonooxypyruvate + NADH + H+ (R01513, EC 1.1.1.95). Catalysed by D-3-phosphoglycerate dehydrogenase / 2-oxoglutarate reductase: serA (XSP_001901).
- Hydrogen sulfide + O-Acetyl-L-serine <=> Acetate + L-Cysteine. O-Acetyl-L-serine + Hydrogen sulfide <=> L-Cysteine + Acetate (R00897, EC 2.5.1.47). Catalysed by cysteine synthase: XSP_003365.
- 2-Phospho-D-glycerate <=> 3-Phospho-D-glycerate (R01518, EC 5.4.2.11). Catalysed by 2,3-bisphosphoglycerate-dependent phosphoglycerate mutase: gpmA (XSP_002697).
- alpha-D-Glucose 6-phosphate <=> beta-D-Fructose 6-phosphate (R02740, EC 5.3.1.9). Catalysed by glucose-6-phosphate isomerase: pgi.
- 4-Maleylacetoacetate <=> 4-Fumarylacetoacetate (R03181, EC 5.2.1.2). Catalysed by maleylacetoacetate isomerase: maiA (XSP_003347).
- 3,4-Dihydroxybenzoate <=> 3-Carboxy-cis,cis-muconate. 3,4-Dihydroxybenzoate + Oxygen <=> 3-Carboxy-cis,cis-muconate (R01631, EC 1.13.11.3). Catalysed by protocatechuate 3,4-dioxygenase, alpha subunit: pcaG (XSP_000386); protocatechuate 3,4-dioxygenase, beta subunit: pcaH (XSP_000385).
- 4-Hydroxybenzoate <=> 3,4-Dihydroxybenzoate. 4-Hydroxybenzoate + Oxygen + NADPH + H+ <=> 3,4-Dihydroxybenzoate + NADP+ + H2O (R01298, EC 1.14.13.2). Catalysed by p-hydroxybenzoate 3-monooxygenase: pobA (XSP_000373).
- Formaldehyde <=> S-(Hydroxymethyl)glutathione. Glutathione + Formaldehyde <=> S-(Hydroxymethyl)glutathione (R06982, EC 4.4.1.22). Catalysed by S-(hydroxymethyl)glutathione synthase: gfa (XSP_000761), gfa (XSP_003584).
- S-Formylglutathione <=> Formate. S-Formylglutathione + H2O <=> Formate + Glutathione (R00527, EC 3.1.2.12). Catalysed by S-formylglutathione hydrolase: fghA (XSP_000762).
- Salicylate <=> Catechol. Salicylate + Oxygen + NADH + H+ <=> Catechol + CO2 + NAD+ + H2O (R00818, EC 1.14.13.1). Catalysed by salicylate hydroxylase: salA (XSP_003573).
- D-Gluconic acid <=> 6-Phospho-D-gluconate. ATP + D-Gluconic acid <=> ADP + 6-Phospho-D-gluconate (R01737, EC 2.7.1.12). Catalysed by gluconokinase: XSP_003971.
- 2-Dehydro-3-deoxy-D-gluconate <=> (4S)-4,6-Dihydroxy-2,5-dioxohexanoate. 2-Dehydro-3-deoxy-D-gluconate + NAD+ <=> (4S)-4,6-Dihydroxy-2,5-dioxohexanoate + NADH + H+ (R01542, EC 1.1.1.127). Catalysed by 2-dehydro-3-deoxy-D-gluconate 5-dehydrogenase: kduD (XSP_000178).
- 3-Hydroxypimeloyl-CoA <=> 3-Oxopimeloyl-CoA. 3-Hydroxypimeloyl-CoA + NAD+ <=> 3-Oxopimeloyl-CoA + NADH + H+ (R05305, EC 1.1.1.35). Catalysed by 3-hydroxyacyl-CoA dehydrogenase / enoyl-CoA hydratase / 3-hydroxybutyryl-CoA epimerase: XSP_001352.
- Xanthine <=> Urate. Xanthine + NAD+ + H2O <=> Urate + NADH + H+ (R02103, EC 1.17.1.4). Catalysed by xanthine dehydrogenase YagS FAD-binding subunit: XSP_002712.
- 5-Hydroxyisourate <=> 5-Hydroxy-2-oxo-4-ureido-2,5-dihydro-1H-imidazole-5-carboxylate. 5-Hydroxyisourate + H2O <=> 5-Hydroxy-2-oxo-4-ureido-2,5-dihydro-1H-imidazole-5-carboxylate (R06601, EC 3.5.2.17). Catalysed by 5-hydroxyisourate hydrolase: uraH (XSP_000305).
- (S)-Allantoin <=> Allantoate. (S)-Allantoin + H2O <=> Allantoate (R02425, EC 3.5.2.5). Catalysed by allantoinase: puuE (XSP_000309).
- Urate <=> 5-Hydroxyisourate. Urate + NADH + H+ + Oxygen <=> 5-Hydroxyisourate + NAD+ + H2O (R09514, EC 1.14.13.113). Catalysed by FAD-dependent urate hydroxylase: hpyO (XSP_000306).
- Acrylic acid <=> Propenoyl-CoA. Acetyl-CoA + Acrylic acid <=> Acetate + Propenoyl-CoA (R05509, EC 2.8.3.12). Catalysed by glutaconate CoA-transferase, subunit A: XSP_000382.
- 3'-Phosphoadenylyl sulfate <=> Adenylyl sulfate. 3'-Phosphoadenylyl sulfate + H2O <=> Adenylyl sulfate + Orthophosphate (R00508, EC 3.1.3.7). Catalysed by 3'(2'), 5'-bisphosphate nucleotidase: cysQ (XSP_002870).
- 3-Oxoadipate <=> 3-Oxoadipyl-CoA. Succinyl-CoA + 3-Oxoadipate <=> Succinate + 3-Oxoadipyl-CoA (R02990, EC 2.8.3.6). Catalysed by 3-oxoadipate CoA-transferase, beta subunit: XSP_003571.
- D-Glucose 1-phosphate <=> UDP-glucose. UTP + D-Glucose 1-phosphate <=> Diphosphate + UDP-glucose (R00289, EC 2.7.7.9). Catalysed by UTP--glucose-1-phosphate uridylyltransferase: galU (XSP_002213).
- Ethanol <=> Acetaldehyde. Ethanol + NAD+ <=> Acetaldehyde + NADH + H+ (R00754, EC 1.1.1.1). Catalysed by alcohol dehydrogenase, propanol-preferring: XSP_000480.
- D-Glucono-1,5-lactone <=> D-Gluconic acid. D-Glucono-1,5-lactone + H2O <=> D-Gluconic acid (R01519, EC 3.1.1.17). Catalysed by gluconolactonase: XSP_004011.
- beta-D-Glucose <=> beta-D-Glucose 6-phosphate. ATP + beta-D-Glucose <=> ADP + beta-D-Glucose 6-phosphate (R01600, EC 2.7.1.2). Catalysed by glucokinase: XSP_002914.
- alpha-D-Glucose <=> alpha-D-Glucose 6-phosphate. ATP + alpha-D-Glucose <=> ADP + alpha-D-Glucose 6-phosphate (R01786, EC 2.7.1.2). Catalysed by glucokinase: XSP_002914.
- D-Glucose 1-phosphate <=> alpha-D-Glucose 6-phosphate (R00959, EC 5.4.2.2). Catalysed by phosphomannomutase / phosphoglucomutase: XSP_003320, XSP_003754.
- Butanoyl-CoA <=> Crotonoyl-CoA. Butanoyl-CoA + NAD+ <=> Crotonoyl-CoA + NADH + H+ (R01171, EC 1.3.1.44). Catalysed by enoyl-[acyl-carrier protein] reductase / trans-2-enoyl-CoA reductase (NAD+): XSP_000119.
- D-Glucuronate <=> D-Fructuronate (R01482, EC 5.3.1.12). Catalysed by glucuronate isomerase: uxaC.
- Pyridoxamine <=> Pyridoxal. Pyridoxamine + H2O + Oxygen <=> Pyridoxal + Ammonia + Hydrogen peroxide (R01710, EC 1.4.3.5). Catalysed by pyridoxamine 5'-phosphate oxidase: pdxH (XSP_002818).
- Pyridoxine <=> Pyridoxal. Pyridoxine + Oxygen <=> Pyridoxal + Hydrogen peroxide (R01711, EC 1.4.3.5). Catalysed by pyridoxamine 5'-phosphate oxidase: pdxH.
- L-Homoserine <=> O-Phospho-L-homoserine. ATP + L-Homoserine <=> ADP + O-Phospho-L-homoserine (R01771, EC 2.7.1.39). Catalysed by homoserine kinase: XSP_001878.
- O-Phospho-L-homoserine <=> L-Threonine. O-Phospho-L-homoserine + H2O <=> L-Threonine + Orthophosphate (R01466, EC 4.2.3.1). Catalysed by threonine synthase: thrC (XSP_001880).
- L-Threonine <=> Glycine. L-Threonine <=> Glycine + Acetaldehyde (R00751, EC 4.1.2.48). Catalysed by threonine aldolase: XSP_000474.
- L-Homoserine <=> L-Aspartate 4-semialdehyde. L-Homoserine + NAD+ <=> L-Aspartate 4-semialdehyde + NADH + H+ (R01773, EC 1.1.1.3). Catalysed by bifunctional aspartokinase / homoserine dehydrogenase 1: thrA.
- L-Homoserine <=> L-Aspartate 4-semialdehyde. L-Homoserine + NADP+ <=> L-Aspartate 4-semialdehyde + NADPH + H+ (R01775, EC 1.1.1.3). Catalysed by bifunctional aspartokinase / homoserine dehydrogenase 1: thrA.
- L-Homoserine <=> O-Succinyl-L-homoserine. Succinyl-CoA + L-Homoserine <=> CoA + O-Succinyl-L-homoserine (R01777, EC 2.3.1.46). Catalysed by homoserine O-acetyltransferase/O-succinyltransferase: XSP_002848.
- epsilon-Caprolactone <=> 6-Hydroxyhexanoic acid. epsilon-Caprolactone + H2O <=> 6-Hydroxyhexanoic acid (R03751, EC 3.1.1.17). Catalysed by gluconolactonase: XSP_004011.
- N-Succinyl-LL-2,6-diaminoheptanedioate <=> LL-2,6-Diaminoheptanedioate. N-Succinyl-LL-2,6-diaminoheptanedioate + H2O <=> Succinate + LL-2,6-Diaminoheptanedioate (R02734, EC 3.5.1.18). Catalysed by succinyl-diaminopimelate desuccinylase: dapE (XSP_001470).
- 2-Carboxy-2,5-dihydro-5-oxofuran-2-acetate <=> 2-Oxo-2,3-dihydrofuran-5-acetate. 2-Carboxy-2,5-dihydro-5-oxofuran-2-acetate <=> 2-Oxo-2,3-dihydrofuran-5-acetate + CO2 (R03470, EC 4.1.1.44). Catalysed by 4-carboxymuconolactone decarboxylase: pcaC (XSP_000389).
- 3-Hydroxy-3-(4-methylpent-3-en-1-yl)glutaryl-CoA <=> 7-Methyl-3-oxo-6-octenoyl-CoA. 3-Hydroxy-3-(4-methylpent-3-en-1-yl)glutaryl-CoA <=> 7-Methyl-3-oxo-6-octenoyl-CoA + Acetate (R08090, EC 4.1.3.4). Catalysed by hydroxymethylglutaryl-CoA lyase: XSP_001908.
- (2E)-5-Methylhexa-2,4-dienoyl-CoA <=> 3-Hydroxy-5-methylhex-4-enoyl-CoA. (2E)-5-Methylhexa-2,4-dienoyl-CoA + H2O <=> 3-Hydroxy-5-methylhex-4-enoyl-CoA (R08093, EC 4.2.1.17). Catalysed by 3-hydroxyacyl-CoA dehydrogenase / enoyl-CoA hydratase / 3-hydroxybutyryl-CoA epimerase: XSP_001352.
- 3-Hydroxy-5-methylhex-4-enoyl-CoA <=> 5-Methyl-3-oxo-4-hexenoyl-CoA. 3-Hydroxy-5-methylhex-4-enoyl-CoA + NAD+ <=> 5-Methyl-3-oxo-4-hexenoyl-CoA + NADH + H+ (R08094, EC 1.1.1.35). Catalysed by 3-hydroxyacyl-CoA dehydrogenase / enoyl-CoA hydratase / 3-hydroxybutyryl-CoA epimerase: XSP_001352.
- O-Phospho-L-serine <=> 3-Phosphonooxypyruvate. O-Phospho-L-serine + 2-Oxoglutarate <=> 3-Phosphonooxypyruvate + L-Glutamate (R04173, EC 2.6.1.52). Catalysed by phosphoserine aminotransferase: serC (XSP_001677).
- 2,3,4,5-Tetrahydrodipicolinate <=> N-Succinyl-2-L-amino-6-oxoheptanedioate. Succinyl-CoA + 2,3,4,5-Tetrahydrodipicolinate + H2O <=> CoA + N-Succinyl-2-L-amino-6-oxoheptanedioate (R04365, EC 2.3.1.117). Catalysed by 2,3,4,5-tetrahydropyridine-2,6-dicarboxylate N-succinyltransferase: dapD (XSP_001467).
- 4-Carboxy-4-hydroxy-2-oxoadipate <=> (1E,3E)-4-Hydroxybuta-1,3-diene-1,2,4-tricarboxylate. 4-Carboxy-4-hydroxy-2-oxoadipate <=> (1E)-4-Oxobut-1-ene-1,2,4-tricarboxylate + H2O (R04478, EC 4.2.1.83). Catalysed by 4-oxalmesaconate hydratase: XSP_003926.
- trans-3-Chloro-2-propene-1-ol <=> trans-3-Chloroallyl aldehyde. trans-3-Chloro-2-propene-1-ol + NAD+ <=> trans-3-Chloroallyl aldehyde + NADH + H+ (R05233, EC 1.1.1.1). Catalysed by alcohol dehydrogenase, propanol-preferring: XSP_000480.
- cis-3-Chloro-2-propene-1-ol <=> cis-3-Chloroallyl aldehyde. cis-3-Chloro-2-propene-1-ol + NAD+ <=> cis-3-Chloroallyl aldehyde + NADH + H+ (R05234, EC 1.1.1.1). Catalysed by alcohol dehydrogenase, propanol-preferring: XSP_000480.
- 4-Chlorocatechol <=> 3-Chloro-cis,cis-muconate. 4-Chlorocatechol + Oxygen <=> 3-Chloro-cis,cis-muconate (R04258, EC 1.13.11.1). Catalysed by catechol 1,2-dioxygenase: catA.
- D-Mannonate <=> 2-Dehydro-3-deoxy-D-gluconate. D-Mannonate <=> 2-Dehydro-3-deoxy-D-gluconate + H2O (R05606, EC 4.2.1.8). Catalysed by mannonate dehydratase: XSP_003998.
- 1-Hydroxy-2-naphthoate <=> Naphthalene-1,2-diol. 1-Hydroxy-2-naphthoate + NADH + H+ + Oxygen <=> Naphthalene-1,2-diol + CO2 + NAD+ + H2O (R05632, EC 1.14.13.1). Catalysed by salicylate hydroxylase: salA.
- 3-Methylsalicylate <=> 2,3-Dihydroxytoluene. 3-Methylsalicylate + Oxygen + NADH + H+ <=> 2,3-Dihydroxytoluene + NAD+ + CO2 + H2O (R06915, EC 1.14.13.1). Catalysed by salicylate hydroxylase: salA.
- 1-Hydroxymethylnaphthalene <=> 1-Naphthaldehyde. 1-Hydroxymethylnaphthalene + NAD+ <=> 1-Naphthaldehyde + NADH + H+ (R06917, EC 1.1.1.1). Catalysed by alcohol dehydrogenase, propanol-preferring: XSP_000480.
- (2-Naphthyl)methanol <=> 2-Naphthaldehyde. (2-Naphthyl)methanol + NAD+ <=> 2-Naphthaldehyde + NADH + H+ (R06927, EC 1.1.1.1). Catalysed by alcohol dehydrogenase, propanol-preferring: XSP_000480.
- 4-Hydroxymethylsalicylate <=> 4-Hydroxymethylcatechol. 4-Hydroxymethylsalicylate + Oxygen + NADH + H+ <=> 4-Hydroxymethylcatechol + NAD+ + H2O + CO2 (R06936, EC 1.14.13.1). Catalysed by salicylate hydroxylase: salA.
- 4-Methylsalicylate <=> 4-Methylcatechol. 4-Methylsalicylate + Oxygen + NADH + H+ <=> 4-Methylcatechol + NAD+ + H2O + CO2 (R06939, EC 1.14.13.1). Catalysed by salicylate hydroxylase: salA.
- 3-Fluorocatechol <=> 2-Fluoro-cis,cis-muconate. 3-Fluorocatechol + Oxygen <=> 2-Fluoro-cis,cis-muconate (R08114, EC 1.13.11.1). Catalysed by catechol 1,2-dioxygenase: catA.
- 4-Fluorocatechol <=> 3-Fluoro-cis,cis-muconate. 4-Fluorocatechol + Oxygen <=> 3-Fluoro-cis,cis-muconate (R08115, EC 1.13.11.1). Catalysed by catechol 1,2-dioxygenase: catA.
- Tetrachlorocatechol <=> Tetrachloro-cis,cis-muconate. Tetrachlorocatechol + Oxygen <=> Tetrachloro-cis,cis-muconate (R09134, EC 1.13.11.1). Catalysed by catechol 1,2-dioxygenase: catA.
- Methanesulfonic acid <=> Sulfite. Methanesulfonic acid + Reduced FMN + Oxygen <=> FMN + Sulfite + H2O + Formaldehyde (R10206, EC 1.14.14.34, 1.14.14.5). Catalysed by FMN reductase: msuE (XSP_000339).
- Oxamate <=> Ammonia + Oxalate. Oxamate + H2O <=> Oxalate + Ammonia (R11617, EC 3.5.1.126). Catalysed by oxamate amidohydrolase: XSP_000315.

Other genes on the map:
- prpB (XSP_001118): methylisocitrate lyase [K03417; EC 4.1.3.30]

Modules complete in this genome:
- Pentose phosphate pathway, non-oxidative phase, fructose-6P => ribose-5P (M00007)
- Entner-Doudoroff pathway, glucose-6P => glyceraldehyde-3P + pyruvate (M00008)
- Assimilatory sulfate reduction, sulfate => H2S (M00176)
- Assimilatory nitrate reduction, nitrate => ammonia (M00531)
- Catechol ortho-cleavage, catechol => 3-oxoadipate (M00568)
- Methylcitrate cycle (M00982)
